Pathway: Pentose phosphate pathway - Enterobacter sp. AN-K1
KEGG pathway enk00030
Organism: Enterobacter sp. AN-K1 (Prokaryotes > Bacteria > Enterobacteria > Enterobacter)
The steps and any description are KEGG's general ones. This genome's genes are matched to them by orthology.
Class: Metabolism > Carbohydrate metabolism

The pentose phosphate pathway is a process of glucose turnover that produces NADPH as reducing equivalents and pentoses as essential parts of nucleotides. There are two different phases in the pathway. One is irreversible oxidative phase in which glucose-6P is converted to ribulose-5P by oxidative decarboxylation, and NADPH is generated. The other is reversible non-oxidative phase in which phosphorylated sugars are interconverted to generate xylulose-5P, ribulose-5P, and ribose-5P. Phosphoribosyl pyrophosphate (PRPP) formed from ribose-5P is an activated compound used in the biosynthesis of histidine and purine/pyrimidine nucleotides. This pathway map also shows the Entner-Doudoroff pathway where 6-P-gluconate is dehydrated and then cleaved into pyruvate and glyceraldehyde-3P.

Pentose phosphate pathway (Pentose phosphate cycle) (module M00004, complete in this genome):
(1) beta-D-Glucose 6-phosphate => D-Glucono-1,5-lactone 6-phosphate. beta-D-Glucose 6-phosphate + NADP+ <=> D-Glucono-1,5-lactone 6-phosphate + NADPH + H+ (R02736, EC 1.1.1.363, 1.1.1.49). Catalysed by glucose-6-phosphate 1-dehydrogenase: zwf (LOC22_01295). Alternatively: beta-D-Glucose 6-phosphate + NAD+ <=> D-Glucono-1,5-lactone 6-phosphate + NADH + H+ (R10907, EC 1.1.1.363). Catalysed by glucose-6-phosphate 1-dehydrogenase: zwf.
(2) D-Glucono-1,5-lactone 6-phosphate => 6-Phospho-D-gluconate. D-Glucono-1,5-lactone 6-phosphate + H2O <=> 6-Phospho-D-gluconate (R02035, EC 3.1.1.31). Catalysed by 6-phosphogluconolactonase: LOC22_13285, pgl (LOC22_17340).
(3) 6-Phospho-D-gluconate => D-Ribulose 5-phosphate. 6-Phospho-D-gluconate + NADP+ <=> D-Ribulose 5-phosphate + CO2 + NADPH + H+ (R01528, EC 1.1.1.44). Catalysed by 6-phosphogluconate dehydrogenase: gndA (LOC22_02495). Alternatively: 6-Phospho-D-gluconate + NAD+ <=> D-Ribulose 5-phosphate + CO2 + NADH + H+ (R10221, EC 1.1.1.343). Catalysed by 6-phosphogluconate dehydrogenase: gndA.
(4) D-Ribulose 5-phosphate <=> D-Xylulose 5-phosphate (R01529, EC 5.1.3.1). Catalysed by ribulose-phosphate 3-epimerase: rpe (LOC22_08935).
(5) From the product of step 3: D-Ribulose 5-phosphate <=> D-Ribose 5-phosphate. D-Ribose 5-phosphate <=> D-Ribulose 5-phosphate (R01056, EC 5.3.1.6). Catalysed by ribose 5-phosphate isomerase A: rpiA (LOC22_06725).
(6) D-Ribose 5-phosphate + D-Xylulose 5-phosphate <=> Sedoheptulose 7-phosphate + D-Glyceraldehyde 3-phosphate. Sedoheptulose 7-phosphate + D-Glyceraldehyde 3-phosphate <=> D-Ribose 5-phosphate + D-Xylulose 5-phosphate (R01641, EC 2.2.1.1). Catalysed by transketolase: LOC22_03530, LOC22_03535, tkt (LOC22_04020), tkt (LOC22_06765).
(7) Sedoheptulose 7-phosphate + D-Glyceraldehyde 3-phosphate <=> D-Erythrose 4-phosphate + D-Fructose 6-phosphate (R08575, EC 2.2.1.2). Catalysed by transaldolase: tal (LOC22_04015), tal (LOC22_14115).
(8) D-Erythrose 4-phosphate + D-Xylulose 5-phosphate <=> D-Fructose 6-phosphate + D-Glyceraldehyde 3-phosphate. D-Fructose 6-phosphate + D-Glyceraldehyde 3-phosphate <=> D-Erythrose 4-phosphate + D-Xylulose 5-phosphate (R01067, EC 2.2.1.1). Catalysed by transketolase: LOC22_03530, LOC22_03535, tkt.
(9) D-Fructose 6-phosphate <=> alpha-D-Glucose 6-phosphate. alpha-D-Glucose 6-phosphate <=> D-Fructose 6-phosphate (R13199, EC 5.3.1.9). Catalysed by glucose-6-phosphate isomerase: pgi (LOC22_12270); glucose-6-phosphate isomerase, archaeal: LOC22_14190, LOC22_14195.
(10) alpha-D-Glucose 6-phosphate <=> beta-D-Glucose 6-phosphate (R02739, EC 5.3.1.9). Catalysed by glucose-6-phosphate isomerase: pgi; glucose-6-phosphate isomerase, archaeal: LOC22_14190, LOC22_14195.

Entner-Doudoroff pathway, glucose-6P => glyceraldehyde-3P + pyruvate (module M00008, complete in this genome):
(1) beta-D-Glucose 6-phosphate => D-Glucono-1,5-lactone 6-phosphate. Reaction R02736 (zwf), as in step 1 of module M00004.
(2) D-Glucono-1,5-lactone 6-phosphate => 6-Phospho-D-gluconate. Reaction R02035 (LOC22_13285, pgl), as in step 2 of module M00004.
(3) 6-Phospho-D-gluconate => 2-Dehydro-3-deoxy-6-phospho-D-gluconate. 6-Phospho-D-gluconate <=> 2-Dehydro-3-deoxy-6-phospho-D-gluconate + H2O (R02036, EC 4.2.1.12). Catalysed by phosphogluconate dehydratase: edd (LOC22_01290).
(4) 2-Dehydro-3-deoxy-6-phospho-D-gluconate <=> D-Glyceraldehyde 3-phosphate + Pyruvate (R05605, EC 4.1.2.14). Catalysed by 2-dehydro-3-deoxyphosphogluconate aldolase / (4S)-4-hydroxy-2-oxoglutarate aldolase: kdgA (LOC22_01285).

Formaldehyde assimilation, ribulose monophosphate pathway (module M00345, partly present):
(1) D-Ribulose 5-phosphate + Formaldehyde <=> D-arabino-Hex-3-ulose 6-phosphate. Reaction R05338. No gene is listed for this step.
(2) D-arabino-Hex-3-ulose 6-phosphate <=> D-Fructose 6-phosphate. Reaction R05339. No gene is listed for this step.
(3) D-Fructose 6-phosphate => D-Fructose 1,6-bisphosphate. ATP + D-Fructose 6-phosphate <=> ADP + D-Fructose 1,6-bisphosphate (R00756, EC 2.7.1.11). Catalysed by 6-phosphofructokinase 1: pfkA (LOC22_10195); 6-phosphofructokinase 2: pfkB (LOC22_19535).
(4) D-Fructose 1,6-bisphosphate <=> D-Glyceraldehyde 3-phosphate. D-Fructose 1,6-bisphosphate <=> Glycerone phosphate + D-Glyceraldehyde 3-phosphate (R01068, EC 4.1.2.13). Catalysed by fructose-bisphosphate aldolase, class II: fbaA (LOC22_06750), LOC22_12535; fructose-bisphosphate aldolase, class I: fbaB (LOC22_02825).

Further reactions:
- D-Ribose 5-phosphate <=> 5-Phospho-alpha-D-ribose 1-diphosphate. ATP + D-Ribose 5-phosphate <=> AMP + 5-Phospho-alpha-D-ribose 1-diphosphate (R01049, EC 2.7.6.1). Catalysed by ribose-phosphate pyrophosphokinase: prs (LOC22_00745).
- 2-Dehydro-3-deoxy-D-gluconate => 2-Dehydro-3-deoxy-6-phospho-D-gluconate. ATP + 2-Dehydro-3-deoxy-D-gluconate <=> ADP + 2-Dehydro-3-deoxy-6-phospho-D-gluconate (R01541, EC 2.7.1.45). Catalysed by 2-dehydro-3-deoxygluconokinase: LOC22_09560, LOC22_11950.
- D-Fructose 1,6-bisphosphate => D-Fructose 6-phosphate. D-Fructose 1,6-bisphosphate + H2O <=> D-Fructose 6-phosphate + Orthophosphate (R00762, EC 3.1.3.11). Catalysed by fructose-1,6-bisphosphatase II: glpX (LOC22_10155); fructose-1,6-bisphosphatase I: fbp (LOC22_13215).
- alpha-D-Glucose 6-phosphate <=> beta-D-Fructose 6-phosphate (R02740, EC 5.3.1.9). Catalysed by glucose-6-phosphate isomerase: pgi; glucose-6-phosphate isomerase, archaeal: LOC22_14190, LOC22_14195.
- D-Gluconic acid => 6-Phospho-D-gluconate. ATP + D-Gluconic acid <=> ADP + 6-Phospho-D-gluconate (R01737, EC 2.7.1.12). Catalysed by gluconokinase: gntK (LOC22_09155).
- D-Gluconic acid <=> 2-Keto-D-gluconic acid. D-Gluconic acid + NADP+ <=> 2-Keto-D-gluconic acid + NADPH + H+ (R01739, EC 1.1.1.215). Catalysed by glyoxylate/hydroxypyruvate/2-ketogluconate reductase: ghrB (LOC22_11940).
- D-Ribose <=> D-Ribose 5-phosphate. ATP + D-Ribose <=> ADP + D-Ribose 5-phosphate (R01051, EC 2.7.1.15). Catalysed by ribokinase: rbsK (LOC22_05400), rbsK (LOC22_10560).
- alpha-D-Ribose 1-phosphate <=> D-Ribose 5-phosphate (R01057, EC 5.4.2.2, 5.4.2.7). Catalysed by phosphoglucomutase: pgm (LOC22_17030); phosphopentomutase: deoB (LOC22_13985).
- 2-Deoxy-D-ribose 1-phosphate <=> 2-Deoxy-D-ribose 5-phosphate (R02749, EC 5.4.2.7). Catalysed by phosphopentomutase: deoB.
- 2-Deoxy-D-ribose 5-phosphate <=> D-Glyceraldehyde 3-phosphate. 2-Deoxy-D-ribose 5-phosphate <=> D-Glyceraldehyde 3-phosphate + Acetaldehyde (R01066, EC 4.1.2.4). Catalysed by deoxyribose-phosphate aldolase: deoC (LOC22_13975).
- Deoxyribose <=> 2-Deoxy-D-ribose 5-phosphate. 2-Deoxy-D-ribose 5-phosphate + ADP <=> Deoxyribose + ATP (R02750, EC 2.7.1.15). Catalysed by ribokinase: rbsK.
- D-Glucose => D-Glucono-1,5-lactone. D-Glucose + Ubiquinone <=> D-Glucono-1,5-lactone + Ubiquinol (R06620, EC 1.1.5.2). Catalysed by quinoprotein glucose dehydrogenase: LOC22_14650, LOC22_20625.
- D-Ribose 1,5-bisphosphate => 5-Phospho-alpha-D-ribose 1-diphosphate. D-Ribose 1,5-bisphosphate + ATP <=> 5-Phospho-alpha-D-ribose 1-diphosphate + ADP (R06836, EC 2.7.4.23). Catalysed by ribose 1,5-bisphosphokinase: phnN (LOC22_12580).
- 2-Amino-2-deoxy-D-gluconate => D-Glucosaminate-6-phosphate. 2-Amino-2-deoxy-D-gluconate + Protein N(pi)-phospho-L-histidine <=> D-Glucosaminate-6-phosphate + Protein histidine (R10407, EC 2.7.1.203). Catalysed by D-glucosaminate PTS system EIID component: LOC22_14200.

Modules complete in this genome:
- Glucuronate degradation, glucuronate => pyruvate + glyceraldehyde-3P (M00061)
- Pentose phosphate pathway (Pentose phosphate cycle) (M00004)
- PRPP biosynthesis, ribose-5P => PRPP (M00005)
- Pentose phosphate pathway, oxidative phase, glucose-6P => ribulose-5P (M00006)
- Pentose phosphate pathway, non-oxidative phase, fructose-6P => ribose-5P (M00007)
- Entner-Doudoroff pathway, glucose-6P => glyceraldehyde-3P + pyruvate (M00008)
- Galacturonate degradation, bacteria, galacturonate => pyruvate + glyceraldehyde-3P (M00631)
